Achromobacter xylosoxidans GCA_034424905.1 (cristalzucsd/Achromobacter_xylosoxidans): Amino Acid Metabolism
Organism: Achromobacter xylosoxidans
4 reactions.
The model file names no subsystems; reactions are grouped by the subsystem or pathway that their identifiers have in BiGG, VMH, KEGG or MetaCyc, so a group may be only a fragment of its pathway.

- H2O + Gly glu L <=> L-Glutamate + Glycine in the cytoplasm. Aminopeptidase, no gene assigned.
- H2O + Gly asn L <=> Glycine + L-Asparagine in the cytoplasm. Aminopeptidase, no gene assigned.
- H2O + Gly pro L => Glycine + L-Proline in the cytoplasm. Aminopeptidase, no gene assigned.
- H2O + Ala L asp L <=> L-Aspartate + L-Alanine in the cytoplasm. Aminopeptidase, no gene assigned.